One subsystem of C_symbiosum (DriesClose/Validation-PaRMMoSaHN), a genome-scale metabolic model of an organism or community that the file does not name: 3 reactions and 1 gene.

reaction | equation | compartment | EC | gene rule | PMID
S-Adenosyl-L-methionine:ethanolamine-phosphate N-methyltransferase | S-Adenosyl-L-methionine + Phosphoethanolamine <=> H+ + S-Adenosyl-homocysteine + N-Methylethanolamine phosphate | cytosol | 2.1.1.103 | NOEMGP_10800 | -
S-Adenosyl-L-methionine:phosphodimethylethanolamine N-methyltransferase | H+ + S-Adenosyl-homocysteine + Phosphocholine => S-Adenosyl-L-methionine + Phosphodimethylethanolamine | cytosol | 2.1.1.103 | NOEMGP_10800 | -
S-Adenosyl-L-methionine:methylethanolamine phosphate N-methyltransferase | S-Adenosyl-L-methionine + N-Methylethanolamine phosphate => H+ + S-Adenosyl-homocysteine + Phosphodimethylethanolamine | cytosol | 2.1.1.103 | NOEMGP_10800 | -

Subsystem: phosphatidylcholine biosynthesis III